One subsystem of Path2Models BMID000000140782, a genome-scale metabolic model of Halomonas elongata (strain ATCC 33173 / DSM 2581 / NBRC 15536 / NCIMB 2198 / 1H9): 1 reaction and 4 genes.
The model assigns no subsystems; reactions are grouped by the KEGG pathway of their KEGG reaction, so a group may be only a fragment of its pathway. Arrows are two-way because the pipeline did not curate directions.

- H(+) + malonyl-CoA(5-) + ADP + phosphate <-> acetyl-CoA(4-) + ATP + bicarbonate in the intracellular. Acetyl-CoA:carbon-dioxide ligase (ADP-forming) (EC 6.4.1.2), encoded by accC [HELO_2180] or accB [HELO_2181] or accD [HELO_2240] or accA [HELO_3788].

Genes: accC, accB, accD, accA

Subsystem: Aflatoxin biosynthesis